dec_sp_cf (Porthmeus/MeMoMe): (96) Exchange Reaction- Amino acids
Organism: an organism or community that the file does not name
20 reactions.

Boundary reactions, extracellular space, leaves the system: L-Arginine; L-Histidine; L-Threonine; Glycine; L-Methionine; L-Alanine; L-Glutamate; L-Aspartate; L-Lysine; L-Serine; L-Proline; L-Cysteine; L-Glutamine; L-Leucine; L-Tyrosine; L-Asparagine; L-Isoleucine; L-Phenylalanine; L-Tryptophan; L-Valine.